metacyc_16_0_correct_with_REVERSE (sthiele/pyasp): methylerythritol phosphate pathway I
Organism: an organism or community that the file does not name
5 reactions.
The model file names no subsystems; reactions are grouped by the subsystem or pathway that their identifiers have in BiGG, VMH, KEGG or MetaCyc, so a group may be only a fragment of its pathway.

reaction | equation | compartment | EC | gene rule | PMID
DXPREDISOM-RXN: 1-Deoxy-D-xylulose-5-phosphate isomeroreductase | 2-C-methyl-D-erythritol-4-phosphate: C5H11O7P + NADP+: C21H25N7O17P3 ⇌ 1-deoxy-D-xylulose 5-phosphate: C5H9O7P + NADPH: C21H26N7O17P3 + H+: H | CCO-CYTOSOL | - | - | -
RXN0-884: dimethyallyl diphosphate:NADP+ oxidoreductase | 1-hydroxy-2-methyl-2-(E)-butenyl 4-diphosphate: C5H9O8P2 + NAD(P)H: + H+: H → dimethylallyl diphosphate: C5H9O7P2 + NAD(P)+: + H2O: H2O | CCO-CYTOSOL | - | - | -
ISPH2-RXN: isopentenyl-diphosphate:NAD(P)+ oxidoreductase | 1-hydroxy-2-methyl-2-(E)-butenyl 4-diphosphate: C5H9O8P2 + NAD(P)H: + H+: H → isopentenyl diphosphate: C5H9O7P2 + NAD(P)+: + H2O: H2O | CCO-CYTOSOL | - | - | -
DXS-RXN: 1-Deoxy-D-xylulose-5-phosphate pyruvate-lyase (carboxylating) | H+: H + pyruvate: C3H3O3 + D-glyceraldehyde-3-phosphate: C3H5O6P → 1-deoxy-D-xylulose 5-phosphate: C5H9O7P + CO2: CO2 | CCO-CYTOSOL | - | - | -
RXN0-302: 2-Phospho-4-(cytidine 5'-diphospho)-2-C-methyl-D-erythritol | 2-phospho-4-(cytidine 5+-diphospho)-2-C-methyl-D-erythritol: C14H22N3O17P3 → 2-C-methyl-D-erythritol-2,4-cyclodiphosphate: C5H10O9P2 + CMP: C9H12N3O8P | CCO-CYTOSOL | - | - | -